Entner-Doudoroff pathway II (non-phosphorylative) in an organism or community that the file does not name
Subsystem of Mada85 (Talon-Jost/SynCom), a genome-scale metabolic model of an organism or community that the file does not name. It holds 10 reactions and 2 genes.

- 2-Phospho-D-glycerate <-> H2O + Phosphoenolpyruvate in the cytosol. 2-phospho-D-glycerate hydro-lyase (phosphoenolpyruvate-forming) (EC 4.2.1.11), encoded by gnl_DSMZ_unitig_0_quiver_consensus_2580372_2579101.
- H+ + ADP + Phosphoenolpyruvate -> Pyruvate + ATP in the cytosol. ATP:pyruvate 2-O-phosphotransferase (EC 2.7.1.40), encoded by gnl_DSMZ_unitig_0_quiver_consensus_1800270_1798864.
- H+ + Phosphoenolpyruvate + GDP -> Pyruvate + GTP in the cytosol. GTP:pyruvate 2-O-phosphotransferase (EC 2.7.1.40), encoded by gnl_DSMZ_unitig_0_quiver_consensus_1800270_1798864.
- H+ + Phosphoenolpyruvate + CDP -> Pyruvate + CTP in the cytosol. CTP:pyruvate 2-O-phosphotransferase (EC 2.7.1.40), encoded by gnl_DSMZ_unitig_0_quiver_consensus_1800270_1798864.
- H+ + UDP + Phosphoenolpyruvate -> Pyruvate + UTP in the cytosol. UTP:pyruvate 2-O-phosphotransferase (EC 2.7.1.40), encoded by gnl_DSMZ_unitig_0_quiver_consensus_1800270_1798864.
- H+ + Phosphoenolpyruvate + IDP -> Pyruvate + ITP in the cytosol. ITP:pyruvate 2-O-phosphotransferase (EC 2.7.1.40), encoded by gnl_DSMZ_unitig_0_quiver_consensus_1800270_1798864.
- H+ + Phosphoenolpyruvate + dADP -> Pyruvate + dATP in the cytosol. dATP:pyruvate 2-O-phosphotransferase (EC 2.7.1.40), encoded by gnl_DSMZ_unitig_0_quiver_consensus_1800270_1798864.
- H+ + Phosphoenolpyruvate + dGDP -> Pyruvate + dGTP in the cytosol. dGTP:pyruvate 2-O-phosphotransferase (EC 2.7.1.40), encoded by gnl_DSMZ_unitig_0_quiver_consensus_1800270_1798864.
- H+ + Phosphoenolpyruvate + NDP -> Pyruvate + NTP in the cytosol. NTP:pyruvate O2-phosphotransferase (EC 2.7.1.40), encoded by gnl_DSMZ_unitig_0_quiver_consensus_1800270_1798864.
- 3-Phospho-D-erythronate <-> H2O + Phosphoenol-4-deoxy-3-tetrulosonate in the cytosol. 3-Phospho-D-erythronate hydro-lyase (EC 4.2.1.11), encoded by gnl_DSMZ_unitig_0_quiver_consensus_2580372_2579101.

Genes: gnl_DSMZ_unitig_0_quiver_consensus_1800270_1798864, gnl_DSMZ_unitig_0_quiver_consensus_2580372_2579101